Model Exported from COBRA Toolbox (emilpaulitz/PCM): Porphyrin metabolism
Organism: Arabidopsis thaliana
5 reactions and 10 genes.

1. protoheme,NADPH---hemoprotein reductase:oxygen oxidoreductase (alpha-methene-oxidizing, hydroxylating), EC 1.14.14.18
   3 O2, oxygen + 5 H+, proton + 3 [Reduced NADPH---hemoprotein reductase] + Heme => 3 H2O, water + 3 [Oxidized NADPH---hemoprotein reductase] + Fe2+ + CO + Biliverdin  (chloroplast)
   Genes: HO4 or HO3 or TED4
   Note: Imported from aragem model, gpr from Uniprot

2. (3Z)-phytochromobilin:ferredoxin oxidoreductase, EC 1.3.7.4
   4 H+, proton + 2 Reduced ferredoxin + Biliverdin => 2 Oxidized ferredoxin + (3Z)-Phytochromobilin  (chloroplast)
   Genes: HY2
   Note: Evidence and GPR from Uniprot or BRENDA

3. protoheme,reduced ferredoxin:oxygen oxidoreductase (alpha-methene-oxidizing, hydroxylating), EC 1.14.15.20
   3 O2, oxygen + 8 H+, proton + 6 Reduced ferredoxin + Heme => 3 H2O, water + 6 Oxidized ferredoxin + Fe2+ + CO + Biliverdin  (chloroplast)
   Genes: A0ABD1G529 or A0ABD1G539 or A0ABD1G567
   Note: Imported from aragem model, gpr from Uniprot

4. pheophorbide-a,ferredoxin:oxygen oxidoreductase (biladiene-forming), EC 1.14.15.17
   O2, oxygen + 2 H+, proton + 2 Reduced ferredoxin + Pheophorbide a => 2 Oxidized ferredoxin + Red chlorophyll catabolite  (chloroplast)
   Genes: ACD1
   Note: Imported from aragem model, gpr from Uniprot

5. coproporphyrinogen-III:S-adenosyl-L-methionine oxidoreductase(decarboxylating), EC 1.3.98.3
   2 S-Adenosylmethionine + Coproporphyrinogen_III => 2 CO2, carbon dioxide + 2 L-Methionine + Protoporphyrinogen_IX + 2 5'-Deoxyadenosine  (chloroplast)
   Genes: Potri.015G090400 or Potri.012G092900
   Note: Evidence and GPR from Uniprot or BRENDA